Path2Models BMID000000140451: Cyanoamino acid metabolism
Organism: Micrococcus luteus (strain ATCC 4698 / DSM 20030 / JCM 1464 / NBRC 3333 / NCIMB 9278 / NCTC 2665 / VKM Ac-2230)
3 reactions and 7 genes.
The model assigns no subsystems; reactions are grouped by the KEGG pathway of their KEGG reaction, so a group may be only a fragment of its pathway. Arrows are two-way because the pipeline did not curate directions.

- (6R)-5,10-methylenetetrahydrofolate + H2O + glycine ⇌ L-serine + (6S)-5,6,7,8-tetrahydrofolate in the intracellular. 5,10-Methylenetetrahydrofolate:glycine hydroxymethyltransferase (EC 2.1.2.1), encoded by Mlut_04680 or Mlut_02950 or MetaCyc_GHH6_100_MONOMER or MetaCyc_GHH6_467_MONOMER. KEGG R00945.
- NH4(+) + L-aspartate(1-) ⇌ L-asparagine zwitterion + H2O in the intracellular. L-Asparagine amidohydrolase (EC 3.5.1.1, 3.5.1.38, 3.5.5.4), encoded by Mlut_22840 or MetaCyc_GHH6_1854_MONOMER or MetaCyc_GHH6_2281_MONOMER. KEGG R00485.
- H(+) + diphosphate(3-) + AMP + L-asparagine zwitterion ⇌ NH4(+) + ATP + L-aspartate(1-) in the intracellular. L-aspartate:ammonia ligase (AMP-forming) (EC 6.3.1.1, 6.3.5.4), encoded by Mlut_22840. KEGG R00483.